# Cardiolipin Biosynthesis CL(i-14:0/i-13:0/i-17:0/i-14:0) (SMP0062175, PW063127)

Organism: Homo sapiens
Category: Disease

## Summary
Cardiolipin (CL) is an important component of the inner mitochondrial membrane where it constitutes about 20% of the total lipid composition. It is essential for the optimal function of numerous enzymes that are involved in mitochondrial energy metabolism. (Wikipedia) Cardiolipin biosynthesis occurs mainly in the mitochondria, but there also exists an alternative synthesis route for CDP-diacylglycerol that takes place in the endoplasmic reticulum. This second route may supplement this pathway. All membrane-localized enzymes are coloured dark green in the image. First, dihydroxyacetone phosphate (or glycerone phosphate) from glycolysis is used by the cytosolic enzyme glycerol-3-phosphate dehydrogenase [NAD(+)] to synthesize sn-glycerol 3-phosphate. Second, the mitochondrial outer membrane enzyme glycerol-3-phosphate acyltransferase esterifies an acyl-group to the sn-1 position of sn-glycerol 3-phosphate to form 1-acyl-sn-glycerol 3-phosphate (lysophosphatidic acid or LPA). Third, the enzyme 1-acyl-sn-glycerol-3-phosphate acyltransferase converts LPA into phosphatidic acid (PA or 1,2-diacyl-sn-glycerol 3-phosphate) by esterifying an acyl-group to the sn-2 position of the glycerol backbone. PA is then transferred to the inner mitochondrial membrane to continue cardiolipin synthesis. Fourth, magnesium-dependent phosphatidate cytidylyltransferase catalyzes the conversion of PA into CDP-diacylglycerol. Fifth, CDP-diacylglycerol--glycerol-3-phosphate 3-phosphatidyltransferase synthesizes phosphatidylglycerophosphate (PGP). Sixth, phosphatidylglycerophosphatase and protein-tyrosine phosphatase dephosphorylates PGP to form phosphatidylglycerol (PG). Last, cardiolipin synthase catalyzes the synthesis of cardiolipin by transferring a phosphatidyl group from a second CDP-diacylglycerol to PG. It requires a divalent metal cation cofactor. Newly synthesized cardiolipins undergo remodeling, a process carried out by the enzyme tafazzin. A mutated tafazzin gene disrupts this post-synthetic remodeling and causes Barth syndrome (BTHS), an X-linked human disease (PMID: 16973164). BTHS patients seem to lack acyl specificity and consequently, many potential cardiolipin species can exist (PMID: 16226238).

## Proteins
Phosphatidate cytidylyltransferase 2 (CDS2, O95674); Cardiolipin synthase (CRLS1, Q9UJA2); CDP-diacylglycerol--glycerol-3-phosphate 3-phosphatidyltransferase, mitochondrial (PGS1, Q32NB8); Glycerol-3-phosphate acyltransferase 1, mitochondrial (GPAM, Q9HCL2); Glycerol-3-phosphate dehydrogenase [NAD(+)], cytoplasmic (GPD1, P21695); Phosphatidylglycerophosphatase and protein-tyrosine phosphatase 1 (PTPMT1, Q8WUK0); 1-acyl-sn-glycerol-3-phosphate acyltransferase epsilon (AGPAT5, Q9NUQ2)

## Metabolites
CDP-DG(i-14:0/i-13:0); CDP-DG(i-17:0/i-14:0); CL(i-14:0/i-13:0/i-17:0/i-14:0); Coenzyme A; Cytidine monophosphate; Cytidine triphosphate; Dihydroxyacetone phosphate; Glycerol 3-phosphate; Hydrogen Ion; Isotetradecanoyl-CoA; Isotridecanoyl-CoA; LPA(i-14:0/0:0); NAD; NADH; PA(i-14:0/i-13:0); PG(i-14:0/i-13:0); PGP(i-14:0/i-13:0); Phosphate; Pyrophosphate; Water

## Reactions and transport
1. NADH + Dihydroxyacetone phosphate + Hydrogen Ion => NAD + Glycerol 3-phosphate; catalysed by Glycerol-3-phosphate dehydrogenase [NAD(+)], cytoplasmic (GPD1)
2. Isotetradecanoyl-CoA + Glycerol 3-phosphate => Coenzyme A + LPA(i-14:0/0:0); catalysed by Glycerol-3-phosphate acyltransferase 1, mitochondrial (GPAM)
3. LPA(i-14:0/0:0) + Isotridecanoyl-CoA => PA(i-14:0/i-13:0) + Coenzyme A; catalysed by 1-acyl-sn-glycerol-3-phosphate acyltransferase epsilon (AGPAT5)
4. PA(i-14:0/i-13:0) + Cytidine triphosphate => CDP-DG(i-14:0/i-13:0) + Pyrophosphate; catalysed by Phosphatidate cytidylyltransferase 2 (CDS2); EC 2.7.7.41
5. CDP-DG(i-14:0/i-13:0) + Glycerol 3-phosphate => Cytidine monophosphate + PGP(i-14:0/i-13:0); catalysed by CDP-diacylglycerol--glycerol-3-phosphate 3-phosphatidyltransferase, mitochondrial (PGS1); EC 2.7.8.5
6. Water + PGP(i-14:0/i-13:0) => PG(i-14:0/i-13:0) + Phosphate; catalysed by Phosphatidylglycerophosphatase and protein-tyrosine phosphatase 1 (PTPMT1)
7. CDP-DG(i-17:0/i-14:0) + PG(i-14:0/i-13:0) => Cytidine monophosphate + CL(i-14:0/i-13:0/i-17:0/i-14:0); catalysed by Cardiolipin synthase (CRLS1)

## Linked pathways
Glycolysis via Dihydroxyacetone phosphate

## References
PMID 16678169, PMID 21173190, PMID 22409430, PMID 18238778, PMID 16460752, PMID 24549054, PMID 7772607, PMID 14702039, PMID 17974005